C_acetobutylicum (DriesClose/Validation-PaRMMoSaHN): colupulone and cohumulone biosynthesis
Organism: an organism or community that the file does not name
3 reactions.

- ATP + CoA + Acetate => PPi + H+ + AMP + Acetyl-CoA in the cytosol. Acetate:CoA ligase (AMP-forming) (EC 6.2.1.1), no gene assigned.
- ATP + Acetate => PPi + Acetyl adenylate in the cytosol. ATP:acetate adenylyltransferase (EC 6.2.1.1), no gene assigned.
- CoA + Acetyl adenylate => H+ + AMP + Acetyl-CoA in the cytosol. acetyl adenylate:CoA acetyltransferase (EC 6.2.1.1), no gene assigned.